One subsystem of YL31 (AGStecher/OMM12-Resource), a genome-scale metabolic model of Flavonifractor plautii: 3 reactions and 1 gene.

1. S-Adenosyl-L-methionine:ethanolamine-phosphate N-methyltransferase, EC 2.1.1.103
   S-Adenosyl-L-methionine + Phosphoethanolamine ⇌ H+ + S-Adenosyl-homocysteine + N-Methylethanolamine phosphate  (cytosol)
   Genes: QQR05498_1
   KEGG R02037; MetaNetX MNXR105345

2. S-Adenosyl-L-methionine:phosphodimethylethanolamine N-methyltransferase, EC 2.1.1.103
   H+ + S-Adenosyl-homocysteine + Phosphocholine → S-Adenosyl-L-methionine + Phosphodimethylethanolamine  (cytosol)
   Genes: QQR05498_1
   KEGG R06869; MetaNetX MNXR105386

3. S-Adenosyl-L-methionine:methylethanolamine phosphate N-methyltransferase, EC 2.1.1.103
   S-Adenosyl-L-methionine + N-Methylethanolamine phosphate → H+ + S-Adenosyl-homocysteine + Phosphodimethylethanolamine  (cytosol)
   Genes: QQR05498_1
   KEGG R06868; MetaNetX MNXR105385

Subsystem: phosphatidylcholine biosynthesis IV